Pathway: Lysine biosynthesis - Acinetobacter baumannii 1656-2
KEGG pathway abx00300
Organism: Acinetobacter baumannii 1656-2 (Prokaryotes > Bacteria > other Gammaproteobacteria > Acinetobacter)
Derived from the reference map by orthology, which does not show that the pathway is active here.
Class: Metabolism > Amino acid metabolism

Lysine biosynthesis, succinyl-DAP pathway, aspartate => lysine (module M00016, complete in this genome):
1. L-Aspartate => 4-Phospho-L-aspartate. ATP + L-Aspartate <=> ADP + 4-Phospho-L-aspartate (R00480, EC 2.7.2.4). Catalysed by aspartate kinase: ABK1_1608.
2. 4-Phospho-L-aspartate => L-Aspartate 4-semialdehyde. L-Aspartate 4-semialdehyde + Orthophosphate + NADP+ <=> 4-Phospho-L-aspartate + NADPH + H+ (R02291, EC 1.2.1.11). Catalysed by aspartate-semialdehyde dehydrogenase: ABK1_0469.
3. L-Aspartate 4-semialdehyde => (2S,4S)-4-Hydroxy-2,3,4,5-tetrahydrodipicolinate. L-Aspartate 4-semialdehyde + Pyruvate <=> (2S,4S)-4-Hydroxy-2,3,4,5-tetrahydrodipicolinate + H2O (R10147, EC 4.3.3.7). Catalysed by 4-hydroxy-tetrahydrodipicolinate synthase: ABK1_0230, ABK1_3672, ABK1_0904.
4. (2S,4S)-4-Hydroxy-2,3,4,5-tetrahydrodipicolinate => 2,3,4,5-Tetrahydrodipicolinate. 2,3,4,5-Tetrahydrodipicolinate + NAD+ + H2O <=> (2S,4S)-4-Hydroxy-2,3,4,5-tetrahydrodipicolinate + NADH + H+ (R04198, EC 1.17.1.8). Catalysed by 4-hydroxy-tetrahydrodipicolinate reductase: ABK1_3695. Alternatively: 2,3,4,5-Tetrahydrodipicolinate + NADP+ + H2O <=> (2S,4S)-4-Hydroxy-2,3,4,5-tetrahydrodipicolinate + NADPH + H+ (R04199, EC 1.17.1.8). Catalysed by 4-hydroxy-tetrahydrodipicolinate reductase: ABK1_3695.
5. 2,3,4,5-Tetrahydrodipicolinate => N-Succinyl-2-L-amino-6-oxoheptanedioate. Succinyl-CoA + 2,3,4,5-Tetrahydrodipicolinate + H2O <=> CoA + N-Succinyl-2-L-amino-6-oxoheptanedioate (R04365, EC 2.3.1.117). Catalysed by 2,3,4,5-tetrahydropyridine-2,6-dicarboxylate N-succinyltransferase: ABK1_2868.
6. N-Succinyl-2-L-amino-6-oxoheptanedioate <=> N-Succinyl-LL-2,6-diaminoheptanedioate. N-Succinyl-LL-2,6-diaminoheptanedioate + 2-Oxoglutarate <=> N-Succinyl-2-L-amino-6-oxoheptanedioate + L-Glutamate (R04475, EC 2.6.1.17). Catalysed by acetylornithine/N-succinyldiaminopimelate aminotransferase: ABK1_2517; N-succinyldiaminopimelate aminotransferase: ABK1_1966.
7. N-Succinyl-LL-2,6-diaminoheptanedioate => LL-2,6-Diaminoheptanedioate. N-Succinyl-LL-2,6-diaminoheptanedioate + H2O <=> Succinate + LL-2,6-Diaminoheptanedioate (R02734, EC 3.5.1.18). Catalysed by succinyl-diaminopimelate desuccinylase: ABK1_3109.
8. LL-2,6-Diaminoheptanedioate <=> meso-2,6-Diaminoheptanedioate (R02735, EC 5.1.1.7). Catalysed by diaminopimelate epimerase: ABK1_2928.
9. meso-2,6-Diaminoheptanedioate => L-Lysine. meso-2,6-Diaminoheptanedioate <=> L-Lysine + CO2 (R00451, EC 4.1.1.20). Catalysed by diaminopimelate decarboxylase: ABK1_2929.

Further reactions:
- meso-2,6-Diaminoheptanedioate => UDP-N-acetylmuramoyl-L-alanyl-gamma-D-glutamyl-meso-2,6-diaminopimelate. ATP + UDP-N-acetylmuramoyl-L-alanyl-D-glutamate + meso-2,6-Diaminoheptanedioate <=> ADP + Orthophosphate + UDP-N-acetylmuramoyl-L-alanyl-gamma-D-glutamyl-meso-2,6-diaminopimelate (R02788, EC 6.3.2.13). Catalysed by UDP-N-acetylmuramoyl-L-alanyl-D-glutamate--2,6-diaminopimelate ligase: ABK1_3451.
- UDP-N-acetylmuramoyl-L-alanyl-gamma-D-glutamyl-meso-2,6-diaminopimelate => UDP-N-acetylmuramoyl-L-alanyl-D-glutamyl-6-carboxy-L-lysyl-D-alanyl-D-alanine. ATP + UDP-N-acetylmuramoyl-L-alanyl-gamma-D-glutamyl-meso-2,6-diaminopimelate + D-Alanyl-D-alanine <=> ADP + Orthophosphate + UDP-N-acetylmuramoyl-L-alanyl-D-glutamyl-6-carboxy-L-lysyl-D-alanyl-D-alanine (R04617, EC 6.3.2.10). Catalysed by UDP-N-acetylmuramoyl-tripeptide--D-alanyl-D-alanine ligase: ABK1_3450.
- L-Homoserine <=> L-Aspartate 4-semialdehyde. L-Homoserine + NAD+ <=> L-Aspartate 4-semialdehyde + NADH + H+ (R01773, EC 1.1.1.3). Catalysed by homoserine dehydrogenase: ABK1_2205, ABK1_0289.
- L-Homoserine <=> L-Aspartate 4-semialdehyde. L-Homoserine + NADP+ <=> L-Aspartate 4-semialdehyde + NADPH + H+ (R01775, EC 1.1.1.3). Catalysed by homoserine dehydrogenase: ABK1_2205, ABK1_0289.

Modules complete in this genome:
- Lysine biosynthesis, succinyl-DAP pathway, aspartate => lysine (M00016)
